One subsystem of Model Exported from COBRA Toolbox (emilpaulitz/PCM), a genome-scale metabolic model of an organism or community that the file does not name: 5 reactions and 6 genes.

1. N2-acetyl-L-ornithine amidohydrolase, EC 3.5.1.14, 3.5.1.16
   H2O, water + N-Acetylornithine -> Acetate + L-Ornithine + H+, proton  (chloroplast)
   Note: Evidence and GPR from Uniprot or BRENDA

2. N2-Acetyl-L-ornithine:2-oxoglutarate aminotransferase, EC 2.6.1.11
   alpha-Ketoglutarate, 2-Oxoglutarate + H+, proton + N-Acetylornithine <-> Glutamate + N-Acetyl-L-glutamate 5-semialdehyde  (chloroplast)
   Genes: ATTaz_0_1G71630

3. acetyl-CoA:L-glutamate N-acetyltransferase, EC 2.3.1.1
   [FA0705] CoA 2:0 [Acetyl coenzyme A] + Glutamate + H+, proton <-> CoA + N-Acetyl-L-glutamate  (chloroplast)
   Genes: At2g22910 or At2g37500 or At4g37670

4. ATP:N-acetyl-L-glutamate 5-phosphotransferase, EC 2.7.2.8
   Adenosine 5-triphosphate + H+, proton + N-Acetyl-L-glutamate <-> Adenosine 5-diphosphate + N-Acetyl-L-glutamate 5-phosphate  (chloroplast)
   Genes: ATTaz_0_3G52920

5. N-acetyl-L-glutamate-5-semialdehyde:NADP+ 5-oxidoreductase (phosphrylating), EC 1.2.1.38
   NADP+ + Orthophosphate + H+, proton + N-Acetyl-L-glutamate 5-semialdehyde <-> NADPH + N-Acetyl-L-glutamate 5-phosphate  (chloroplast)
   Genes: ATTaz_0_2G19890

Subsystem: MetaCyc:L-ornithine biosynthesis I